Pseudomonas_SEED_model (Waschina/gapseqEval): D-Glutamine and D-glutamate metabolism
Organism: an organism or community that the file does not name
4 reactions and 4 genes.
The model file names no subsystems; reactions are grouped by the subsystem or pathway that their identifiers have in BiGG, VMH, KEGG or MetaCyc, so a group may be only a fragment of its pathway.

reaction | equation | compartment | EC | gene rule | PMID
rxn00193_c0: glutamate racemase | L-Glutamate <=> D-Glutamate | cytosol_0 | 5.1.1.3 | 6666666.524384.peg.4917 or 6666666.524384.peg.5560 | -
rxn01157_c0: D glutamate hydro lyase cyclizing 5 oxo D proline forming | D-Glutamate <=> H2O + 5-Oxo-D-proline | cytosol_0 | 4.2.1.48 | 6666666.524384.peg.3353 or 6666666.524384.peg.3682 | -
rxn02008_c0: UDP-N-acetylmuramoyl-L-alanine:D-glutamate ligase(ADP-forming) | UDP-N-acetylmuramoyl-L-alanine + D-Glutamate + ATP => H+ + Phosphate + ADP + UDP-N-acetylmuramoyl-L-alanyl-D-glutamate | cytosol_0 | 6.3.2.9 | unknown gene | -
rxn02286_c0: UDP-N-acetylmuramate:L-alanine ligase (ADP-forming) | ATP + L-Alanine + UDP-MurNAc => UDP-N-acetylmuramoyl-L-alanine + H+ + Phosphate + ADP | cytosol_0 | 6.3.2.8 | unknown gene | -

Genes: 6666666.524384.peg.3353, 6666666.524384.peg.3682, 6666666.524384.peg.4917, 6666666.524384.peg.5560